CHONDROITIN SYNTHESIS in an organism or community that the file does not name
Subsystem of reduced_model_ZeLa_P4_Bio144 (LewisLabUCSD/iCHO3K), a genome-scale metabolic model of an organism or community that the file does not name. It holds 9 reactions and 18 genes.

1. UDP-D-galactose:D-xylose galactosyltransferase, Golgi apparatus
   udpgalactose + xyl-l-ser (protein) → H+ + udp c9h11n2o12p2 + gal-xyl-l-ser (protein)  (Golgi apparatus)
   Genes: B4galt7

2. UDP-D-galactose:galactosylxylose galactosyltransferase, Golgi apparatus, EC 2.4.1.134
   udpgalactose + gal-xyl-l-ser (protein) → H+ + udp c9h11n2o12p2 + (gal)2-xyl-l-ser (protein)  (Golgi apparatus)
   Genes: B3galt6

3. UDP-D-glucuronate:galactosylgalactosylxylose glucuronosyltransferase, Golgi apparatus
   udp-d-glucuronate + (gal)2-xyl-l-ser (protein) → H+ + udp c9h11n2o12p2 + chondroitin sulfate/heparan sulfate linkage region (glca-(gal)2-xyl-l-ser (protein))  (Golgi apparatus)
   Genes: B3gat1 or B3gat3 or B3gat2

4. UDPGal-chondroitin acetylgalactosaminyltransferase I, Golgi
   udp-n-acetyl-d-galactosamine + chondroitin sulfate/heparan sulfate linkage region (glca-(gal)2-xyl-l-ser (protein)) → H+ + udp c9h11n2o12p2 + chondroitin sulfate precursor (galnac-glca-(gal)2-xyl-l-ser (protein))  (Golgi apparatus)
   Genes: Csgalnact1 or Csgalnact2

5. chondroitin 4-sulfotransferase, Golgi apparatus
   2 3'-phosphoadenosine 5'-phosphosulfate; (2r,3s,4r,5r)-5-(6-amino-9h-purin-9-yl)-4-hydroxy-2-({[(sulfonatooxy)phosphinato]oxy}methyl)oxolan-3-yl phosphate + chondroitin sulfate precursor (galnac-glca-(gal)2-xyl-l-ser (protein)) → 2 H+ + 2 adenosine 3',5'-bismonophosphate + chondroitin sulfate a (galnac4s-glca), b (idoa2s-galnac4s), and e (galnac4,6dis-glca), precursor 1  (Golgi apparatus)
   Genes: Chst12 or Chst14 or Chst13 or Chst11

6. chondroitin glucuronyltransferase II, Golgi apparatus
   udp-d-glucuronate + chondroitin sulfate a (galnac4s-glca), b (idoa2s-galnac4s), and e (galnac4,6dis-glca), precursor 1 → H+ + udp c9h11n2o12p2 + chondroitin sulfate a (galnac4s-glca) and b (idoa2s-galnac4s), precursor 2  (Golgi apparatus)
   Genes: (Chsy1 and Chpf) or (Chsy3 and Chpf) or (Chsy1 and Chpf2) or (Chsy3 and Chpf2)

7. uridine diphosphoacetylgalactosamine-chondroitin acetylgalactosaminyltransferase II, Golgi
   udp-n-acetyl-d-glucosamine + chondroitin sulfate a (galnac4s-glca) and b (idoa2s-galnac4s), precursor 2 → H+ + udp c9h11n2o12p2 + chondroitin sulfate a (galnac4s-glca) and b (idoa2s-galnac4s), precursor 3  (Golgi apparatus)
   Genes: (Chsy1 and Chpf) or (Chsy3 and Chpf) or Csgalnact2 or Csgalnact1

8. chondroitin 4-sulfotransferase, Golgi apparatus
   3'-phosphoadenosine 5'-phosphosulfate; (2r,3s,4r,5r)-5-(6-amino-9h-purin-9-yl)-4-hydroxy-2-({[(sulfonatooxy)phosphinato]oxy}methyl)oxolan-3-yl phosphate + chondroitin sulfate a (galnac4s-glca) and b (idoa2s-galnac4s), precursor 3 → H+ + adenosine 3',5'-bismonophosphate + chondroitin sulfate a (galnac4s-glca) proteoglycan  (Golgi apparatus)
   Genes: Chst12 or Chst14 or Chst13 or Chst11

9. UDP-xylose:protein xylosyltransferase, endoplasmic reticulum
   udp-d-xylose + protein-linked serine residue (glycosaminoglycan attachment site) → H+ + udp c9h11n2o12p2 + xyl-l-ser (protein)  (endoplasmic reticulum)
   Genes: Xylt1 or Xylt2 or LOC107980432